One subsystem of Path2Models BMID000000142588, a genome-scale metabolic model of Terriglobus roseus (strain DSM 18391 / NRRL B-41598 / KBS 63): 1 reaction and 1 gene.
The model assigns no subsystems; reactions are grouped by the KEGG pathway of their KEGG reaction, so a group may be only a fragment of its pathway. Arrows are two-way because the pipeline did not curate directions.

reaction | equation | compartment | EC | gene rule | PMID
Penicillin amidohydrolase | H2O + penicillin <=> 6-aminopenicillanic acid zwitterion + fatty acid anion | intracellular | 3.5.1.11 | Terro_0921 | -

Subsystem: Penicillin and cephalosporin biosynthesis